# Steroid degradation - Sphingobium sp. AntQ-1
KEGG pathway spag00984
Organism: Sphingobium sp. AntQ-1 (Prokaryotes > Bacteria > Alphaproteobacteria > Sphingobium)
The steps and any description are KEGG's general ones. This genome's genes are matched to them by orthology.
Only part of this genome's gene assignments is listed here.
Class: Metabolism > Xenobiotics biodegradation and metabolism

Reactions
  3-Hydroxy-9,10-secoandrosta-1,3,5(10)-triene-9,17-dione => 3,4-Dihydroxy-9,10-secoandrosta-1,3,5(10)-triene-9,17-dione. 3-Hydroxy-9,10-secoandrosta-1,3,5(10)-triene-9,17-dione + Reduced FMN + Oxygen <=> 3,4-Dihydroxy-9,10-secoandrosta-1,3,5(10)-triene-9,17-dione + FMN + H2O (R09819, EC 1.14.14.12). Catalysed by 3-hydroxy-9,10-secoandrosta-1,3,5(10)-triene-9,17-dione monooxygenase reductase component: sphantq_02007.
  3-[(3aS,4S,5R,7aS)-5-Hydroxy-7a-methyl-1-oxooctahydro-1H-inden-4-yl]-3-oxopropanoyl-CoA => Acetyl-CoA + (3aS,4S,5R,7aS)-5-Hydroxy-7a-methyl-1-oxooctahydro-1H-indene-4-carboxyl-CoA. 3-[(3aS,4S,5R,7aS)-5-Hydroxy-7a-methyl-1-oxooctahydro-1H-inden-4-yl]-3-oxopropanoyl-CoA + CoA <=> (3aS,4S,5R,7aS)-5-Hydroxy-7a-methyl-1-oxooctahydro-1H-indene-4-carboxyl-CoA + Acetyl-CoA (R13479, EC 2.3.1.16). Catalysed by acetyl-CoA acyltransferase: fadA_3 (sphantq_03260).
  9-Carboxy-6-methyl-3,7-dioxononanoyl-CoA => Acetyl-CoA + 7-Carboxy-4-methyl-5-oxoheptanoyl-CoA. 9-Carboxy-6-methyl-3,7-dioxononanoyl-CoA + CoA <=> 7-Carboxy-4-methyl-5-oxoheptanoyl-CoA + Acetyl-CoA (R13483, EC 2.3.1.16). Catalysed by acetyl-CoA acyltransferase: fadA_3.
  (25R)-3-Oxocholest-4-en-26-oyl-CoA <=> (25S)-3-Oxocholest-4-en-26-oyl-CoA (R13462, EC 5.1.99.4). Catalysed by alpha-methylacyl-CoA racemase: uctC_2 (sphantq_03830).
  3,24-Dioxocholest-4-en-26-oyl-CoA => Propanoyl-CoA + 3-Oxochol-4-en-24-oyl-CoA. 3,24-Dioxocholest-4-en-26-oyl-CoA + CoA <=> 3-Oxochol-4-en-24-oyl-CoA + Propanoyl-CoA (R13467, EC 2.3.1.16). Catalysed by acetyl-CoA acyltransferase: fadA_3.
  3,22-Dioxochol-4-en-24-oyl-CoA => Acetyl-CoA + 3-Oxopregnene-20-carboxyl-CoA. 3,22-Dioxochol-4-en-24-oyl-CoA + CoA <=> 3-Oxopregnene-20-carboxyl-CoA + Acetyl-CoA (R13471, EC 2.3.1.16). Catalysed by acetyl-CoA acyltransferase: fadA_3.
